Cardiolipin Biosynthesis CL(a-13:0/i-17:0/a-17:0/i-18:0) (SMP0046934, PW047840)

Organism: Homo sapiens
Category: Disease

Reactions and transport
1. NADH + Dihydroxyacetone phosphate + Hydrogen Ion => NAD + Glycerol 3-phosphate; enzyme: Glycerol-3-phosphate dehydrogenase [NAD(+)], cytoplasmic (GPD1)
2. Anteisotridecanoyl-CoA + Glycerol 3-phosphate => Coenzyme A + LPA(a-13:0/0:0); enzyme: Glycerol-3-phosphate acyltransferase 1, mitochondrial (GPAM)
3. Isoheptadecanoyl-CoA + LPA(a-13:0/0:0) => Coenzyme A + PA(a-13:0/i-17:0); enzyme: 1-acyl-sn-glycerol-3-phosphate acyltransferase epsilon (AGPAT5)
4. Cytidine triphosphate + PA(a-13:0/i-17:0) => CDP-DG(a-13:0/i-17:0) + Pyrophosphate; enzyme: Phosphatidate cytidylyltransferase 2 (CDS2); EC 2.7.7.41
5. CDP-DG(a-13:0/i-17:0) + Glycerol 3-phosphate => Cytidine monophosphate + PGP(a-13:0/i-17:0); enzyme: CDP-diacylglycerol--glycerol-3-phosphate 3-phosphatidyltransferase, mitochondrial (PGS1); EC 2.7.8.5
6. Water + PGP(a-13:0/i-17:0) => Phosphate + PG(a-13:0/i-17:0); enzyme: Phosphatidylglycerophosphatase and protein-tyrosine phosphatase 1 (PTPMT1)
7. CDP-DG(a-17:0/i-18:0) + PG(a-13:0/i-17:0) => Cytidine monophosphate + CL(a-13:0/i-17:0/a-17:0/i-18:0); enzyme: Cardiolipin synthase (CRLS1)

Linked pathways
Glycolysis via Dihydroxyacetone phosphate

Proteins
Phosphatidate cytidylyltransferase 2 (CDS2, O95674); Cardiolipin synthase (CRLS1, Q9UJA2); CDP-diacylglycerol--glycerol-3-phosphate 3-phosphatidyltransferase, mitochondrial (PGS1, Q32NB8); Glycerol-3-phosphate acyltransferase 1, mitochondrial (GPAM, Q9HCL2); Glycerol-3-phosphate dehydrogenase [NAD(+)], cytoplasmic (GPD1, P21695); Phosphatidylglycerophosphatase and protein-tyrosine phosphatase 1 (PTPMT1, Q8WUK0); 1-acyl-sn-glycerol-3-phosphate acyltransferase epsilon (AGPAT5, Q9NUQ2)

Metabolites
Anteisotridecanoyl-CoA; CDP-DG(a-13:0/i-17:0); CDP-DG(a-17:0/i-18:0); CL(a-13:0/i-17:0/a-17:0/i-18:0); Coenzyme A; Cytidine monophosphate; Cytidine triphosphate; Dihydroxyacetone phosphate; Glycerol 3-phosphate; Hydrogen Ion; Isoheptadecanoyl-CoA; LPA(a-13:0/0:0); NAD; NADH; PA(a-13:0/i-17:0); PG(a-13:0/i-17:0); PGP(a-13:0/i-17:0); Phosphate; Pyrophosphate; Water

Summary
Cardiolipin (CL) is an important component of the inner mitochondrial membrane where it constitutes about 20% of the total lipid composition. It is essential for the optimal function of numerous enzymes that are involved in mitochondrial energy metabolism. (Wikipedia) Cardiolipin biosynthesis occurs mainly in the mitochondria, but there also exists an alternative synthesis route for CDP-diacylglycerol that takes place in the endoplasmic reticulum. This second route may supplement this pathway. All membrane-localized enzymes are coloured dark green in the image. First, dihydroxyacetone phosphate (or glycerone phosphate) from glycolysis is used by the cytosolic enzyme glycerol-3-phosphate dehydrogenase [NAD(+)] to synthesize sn-glycerol 3-phosphate. Second, the mitochondrial outer membrane enzyme glycerol-3-phosphate acyltransferase esterifies an acyl-group to the sn-1 position of sn-glycerol 3-phosphate to form 1-acyl-sn-glycerol 3-phosphate (lysophosphatidic acid or LPA). Third, the enzyme 1-acyl-sn-glycerol-3-phosphate acyltransferase converts LPA into phosphatidic acid (PA or 1,2-diacyl-sn-glycerol 3-phosphate) by esterifying an acyl-group to the sn-2 position of the glycerol backbone. PA is then transferred to the inner mitochondrial membrane to continue cardiolipin synthesis. Fourth, magnesium-dependent phosphatidate cytidylyltransferase catalyzes the conversion of PA into CDP-diacylglycerol. Fifth, CDP-diacylglycerol--glycerol-3-phosphate 3-phosphatidyltransferase synthesizes phosphatidylglycerophosphate (PGP). Sixth, phosphatidylglycerophosphatase and protein-tyrosine phosphatase dephosphorylates PGP to form phosphatidylglycerol (PG). Last, cardiolipin synthase catalyzes the synthesis of cardiolipin by transferring a phosphatidyl group from a second CDP-diacylglycerol to PG. It requires a divalent metal cation cofactor. Newly synthesized cardiolipins undergo remodeling, a process carried out by the enzyme tafazzin. A mutated tafazzin gene disrupts this post-synthetic remodeling and causes Barth syndrome (BTHS), an X-linked human disease (PMID: 16973164). BTHS patients seem to lack acyl specificity and consequently, many potential cardiolipin species can exist (PMID: 16226238).

References
PMID 16678169, PMID 21173190, PMID 22409430, PMID 18238778, PMID 16460752, PMID 24549054, PMID 7772607, PMID 14702039, PMID 17974005